# Vancomycin resistance - Bacillus sp. JS
KEGG pathway bjs01502
Organism: Bacillus sp. JS (Prokaryotes > Bacteria > Bacilli > Bacillus)
Derived from the reference map by orthology, which does not show that the pathway is active here.
Class: Human Diseases > Drug resistance: antimicrobial

Genes:
  MY9_0479: D-alanine--D-alanine ligase [K01921; EC 6.3.2.4]
  MY9_0487: D-alanine racemase [K01775; EC 5.1.1.1]
  MY9_1922: alanine racemase [K01775; EC 5.1.1.1]
  MY9_0480: hypothetical protein [K01929; EC 6.3.2.10]
  MY9_1663: phospho-N-acetylmuramoyl-pentapeptide-transferase [K01000; EC 2.7.8.13]
  MY9_1666: MurG [K02563; EC 2.4.1.227]
  MY9_2147: D-alanyl-D-alanine carboxypeptidase lipoprotein [K07260; EC 3.4.17.14]
